A KEGG organism pathway
Organism: Campylobacter fetus subsp. testudinum pet-3 (Prokaryotes > Bacteria > Campylobacterota > Campylobacter)
Projected from a reference pathway through KEGG orthologs, so not all of it need apply to this organism.

Genes:
- CR44_00260: preprotein translocase subunit SecY [K03076]
- CR44_06515: preprotein translocase subunit SecE [K03073]
- CR44_08760: preprotein translocase subunit SecG [K03075]
- CR44_03655: preprotein translocase subunit SecD [K03072]
- secF (CR44_03660): preprotein translocase subunit SecF [K03074]
- CR44_03650: preprotein translocase subunit YajC [K03210]
- CR44_02845: insertase [K03217]
- CR44_02960: preprotein translocase subunit SecA [K03070; EC 7.4.2.8]
- CR44_05170: signal recognition particle [K03106; EC 3.6.5.4]
- CR44_02560: cell division protein FtsY [K03110]
- CR44_07080: preprotein translocase subunit TatA [K03116]
- CR44_05575: preprotein translocase subunit TatB [K03117]
- CR44_05580: preprotein translocase subunit TatC [K03118]
- CR44_05850: signal peptidase [K03100; EC 3.4.21.89]
- CR44_08435: signal peptidase [K03101; EC 3.4.23.36]

Name of this pathway: Protein export - Campylobacter fetus subsp. testudinum pet-3
KEGG pathway cfp03060
Class: Genetic Information Processing > Folding, sorting and degradation

The protein export is the active transport of proteins from the cytoplasm to the exterior of the cell, or to the periplasmic compartment in Gram-negative bacteria. The sec dependent pathway is the general protein export system that transports newly synthesized proteins into or across the cell membrane. The translocation channel is formed from a conserved trimeric membrane protein complex, called the Sec61/SecY complex. The twin-arginine translocation (Tat) pathway is another protein transport system that transports folded proteins in bacteria, archaea, and chloroplasts. Many Tat systems comprise three functionally different membrane proteins, TatA, TatB, and TatC, but TatA and TatE seem to have overlapping functions, with TatA having by far the more important role.
